Purine catabolism in Escherichia coli DEC5A
Subsystem of AGORA2 Escherichia coli DEC5A, a genome-scale metabolic model of Escherichia coli DEC5A, version 2.01. It holds 17 reactions and 23 genes.

1. 5aizc decarboxylase, EC 4.1.1.21
   5-amino-1-(5-phospho-D-ribosyl)imidazole-4-carboxylate + H+ → 5-amino-1-(5-phospho-D-ribosyl)imidazole + CO2  (cytosol)
   Genes: (ECDEC5A_RS21355 and ECDEC5A_RS21350) or ECDEC5A_RS21355 or ECDEC5A_RS21350

2. 5-Hydroxyisourate amidohydrolase
   5-Hydroxyisourate + H2O ⇌ 5-Hydroxy-2-oxo-4-ureido-2,5-dihydro-1H-imidazole-5-carboxylate + H+  (cytosol)
   Genes: ECDEC5A_RS18465 or WP_000126564.1

3. Adenosine Deaminase, EC 3.5.4.4
   Adenosine + H2O + H+ → Inosine + Ammonium  (cytosol)
   Genes: WP_000567508.1 or ECDEC5A_RS15390

4. Purine-Nucleoside Phosphorylase (Inosine), EC 2.4.2.1, 2.4.2.15
   Inosine + phosphate ⇌ Hypoxanthine + alpha-D-Ribose 1-phosphate  (cytosol)
   Genes: ECDEC5A_RS00865 or WP_000224877.1

5. Purine-Nucleoside Phosphorylase (Deoxyinosine), EC 2.4.2.1, 2.4.2.4
   Deoxyinosine + phosphate ⇌ 2-Deoxy-D-ribose 1-phosphate + Hypoxanthine  (cytosol)
   Genes: ECDEC5A_RS00865 or WP_000224877.1

6. Purine-Nucleoside Phosphorylase (Deoxyadenosine), EC 2.4.2.1
   2-deoxyadenosine + phosphate ⇌ 2-Deoxy-D-ribose 1-phosphate + Adenine  (cytosol)
   Genes: ECDEC5A_RS00865 or WP_000224877.1

7. Purine-Nucleoside Phosphorylase (Deoxyguanosine), EC 2.4.2.1, 2.4.2.4
   Deoxyguanosine + phosphate ⇌ 2-Deoxy-D-ribose 1-phosphate + Guanine  (cytosol)
   Genes: ECDEC5A_RS00865 or WP_000224877.1

8. Guanine Deaminase, EC 3.5.4.3
   Guanine + H2O + H+ → Ammonium + Xanthine  (cytosol)
   Genes: (WP_000012247.1 or ECDEC5A_RS0126215 or ECDEC5A_RS08675) or (ECDEC5A_RS15390 or WP_000567508.1)

9. Xanthine phosphoribosyltransferase, reversible, EC 2.4.2.22, 2.4.2.8
   Diphosphate + Xanthosine 5-phosphate ⇌ 5-Phospho-alpha-D-ribose 1-diphosphate + Xanthine  (cytosol)
   Genes: ECDEC5A_RS23310 or ECDEC5A_RS22650 or WP_001291990.1

10. Xanthine:NAD+ Oxidoreductase, EC 1.17.1.4
   H2O + NAD+ + Xanthine → H+ + NADH + Urate  (cytosol)
   Genes: ECDEC5A_RS22540 or (ECDEC5A_RS08740 and ECDEC5A_RS08735 and ECDEC5A_RS08745)

11. Purine-Nucleoside Phosphorylase (Guanosine), EC 2.4.2.1, 2.4.2.15
   Guanosine + phosphate ⇌ Guanine + alpha-D-Ribose 1-phosphate  (cytosol)
   Genes: ECDEC5A_RS00865 or WP_000224877.1

12. Purine nucleoside:orthophosphate ribosyltransferase
   Nebularine + phosphate ⇌ Purine + alpha-D-Ribose 1-phosphate  (cytosol)
   Genes: WP_000224877.1

13. adenosine hydrolase, EC 3.2.2.8
   Adenosine + H2O → Adenine + D-ribose  (cytosol)
   Genes: ECDEC5A_RS12180 or ECDEC5A_RS00645

14. allantoinase, EC 3.5.2.5
   Allantoin + H2O → allantoate + H+  (cytosol)
   Genes: ECDEC5A_RS21400

15. 5-Nucleotidase (IMP), EC 3.1.3.5, 3.1.3.99
   H2O + IMP → Inosine + phosphate  (cytosol)
   Genes: ECDEC5A_RS21575

16. ureidoglycolate dehydrogenase, EC 1.1.1.154
   NAD+ + (-)-Ureidoglycolate → H+ + NADH + Oxalureate  (cytosol)
   Genes: ECDEC5A_RS21380 or ECDEC5A_RS21380

17. (S)-urdglyc[c]:nad[c]P+ oxidoreductase, EC 1.1.1.154
   NADP+ + (-)-Ureidoglycolate ⇌ H+ + NADPH + Oxalureate  (cytosol)
   Genes: ECDEC5A_RS21380 or ECDEC5A_RS21380

Genes: ECDEC5A_RS21355, ECDEC5A_RS21350, ECDEC5A_RS18465, WP_000126564.1, WP_000567508.1, ECDEC5A_RS15390, ECDEC5A_RS12180, ECDEC5A_RS00645, ECDEC5A_RS21400, WP_000012247.1, ECDEC5A_RS0126215, ECDEC5A_RS08675, ECDEC5A_RS21575, WP_000224877.1, ECDEC5A_RS00865, ECDEC5A_RS21380, ECDEC5A_RS23310, ECDEC5A_RS22650, WP_001291990.1, ECDEC5A_RS22540, ECDEC5A_RS08740, ECDEC5A_RS08735, ECDEC5A_RS08745